Pentose phosphate pathway in an organism or community that the file does not name
Subsystem of E. coli iJR904 (bioasp/meneco-pp), a genome-scale metabolic model of an organism or community that the file does not name. It holds 9 reactions.
The model file names no subsystems; reactions are grouped by the subsystem or pathway that their identifiers have in BiGG, VMH, KEGG or MetaCyc, so a group may be only a fragment of its pathway.

- D-Glucose 6-phosphate + NADP+ <=> H+ + NADPH + 6-phospho-D-glucono-1,5-lactone in the cytosol. Glucose 6-phosphate dehydrogenase (EC 1.1.1.363, 1.1.1.49), no gene assigned.
- 6-phospho-D-glucono-1,5-lactone + H2O => H+ + 6-Phospho-D-gluconate in the cytosol. 6-phosphogluconolactonase (EC 3.1.1.31), no gene assigned.
- 6-Phospho-D-gluconate => 2-Dehydro-3-deoxy-D-gluconate 6-phosphate + H2O in the cytosol. 6-phosphogluconate dehydratase (EC 4.2.1.12), no gene assigned.
- 2-Dehydro-3-deoxy-D-gluconate 6-phosphate => Pyruvate + Glyceraldehyde 3-phosphate in the cytosol. 2-dehydro-3-deoxy-phosphogluconate aldolase (EC 4.1.2.14, 4.1.2.55), no gene assigned.
- Glyceraldehyde 3-phosphate + Sedoheptulose 7-phosphate <=> D-Fructose 6-phosphate + D-Erythrose 4-phosphate in the cytosol. Transaldolase (EC 2.2.1.2), no gene assigned.
- D-Erythrose 4-phosphate + xu5p-D <=> D-Fructose 6-phosphate + Glyceraldehyde 3-phosphate in the cytosol. Transketolase (EC 2.2.1.1), no gene assigned.
- Alpha-D-Ribose 5-phosphate + xu5p-D <=> Sedoheptulose 7-phosphate + Glyceraldehyde 3-phosphate in the cytosol. Transketolase (EC 2.2.1.1), no gene assigned.
- Alpha-D-Ribose 5-phosphate <=> ru5p-D in the cytosol. Ribose-5-phosphate isomerase (EC 5.3.1.6), no gene assigned.
- ru5p-D <=> xu5p-D in the cytosol. Ribulose 5-phosphate 3-epimerase (EC 5.1.3.1), no gene assigned.